# Metabolic pathways - Vibrio vulnificus YJ016 (part 8 of 9)
KEGG pathway vvy01100
Organism: Vibrio vulnificus YJ016 (Prokaryotes > Bacteria > other Gammaproteobacteria > Vibrio)
Genes are placed on KEGG's reference pathway by orthology. The organism may not use every step.

Further reactions:
Links Ubiquinol and Ubiquinone. 2 Ubiquinol + Oxygen + 4 H+ <=> 2 Ubiquinone + 2 H2O + 4 H+ (R11325, EC 7.1.1.7). Catalysed by cytochrome bd ubiquinol oxidase subunit I: VV2283; cytochrome bd ubiquinol oxidase subunit II: VV2282.
L-Aspartate 4-semialdehyde <=> Carboxynorspermidine. 1,3-Diaminopropane + L-Aspartate 4-semialdehyde + NADPH + H+ <=> Carboxynorspermidine + H2O + NADP+ (R09080, EC 1.5.1.43). Catalysed by carboxynorspermidine synthase: VV1237.
Carboxynorspermidine <=> Norspermidine. Carboxynorspermidine <=> Norspermidine + CO2 (R09082, EC 4.1.1.96). Catalysed by carboxynorspermidine decarboxylase: VV1238.
meso-2,6-Diaminoheptanedioate <=> UDP-N-acetylmuramoyl-L-alanyl-gamma-D-glutamyl-meso-2,6-diaminopimelate. ATP + UDP-N-acetylmuramoyl-L-alanyl-D-glutamate + meso-2,6-Diaminoheptanedioate <=> ADP + Orthophosphate + UDP-N-acetylmuramoyl-L-alanyl-gamma-D-glutamyl-meso-2,6-diaminopimelate (R02788, EC 6.3.2.13). Catalysed by UDP-N-acetylmuramoyl-L-alanyl-D-glutamate--2,6-diaminopimelate ligase: VV0609.
UDP-N-acetylmuramoyl-L-alanyl-gamma-D-glutamyl-meso-2,6-diaminopimelate <=> UDP-N-acetylmuramoyl-L-alanyl-D-glutamyl-6-carboxy-L-lysyl-D-alanyl-D-alanine. ATP + UDP-N-acetylmuramoyl-L-alanyl-gamma-D-glutamyl-meso-2,6-diaminopimelate + D-Alanyl-D-alanine <=> ADP + Orthophosphate + UDP-N-acetylmuramoyl-L-alanyl-D-glutamyl-6-carboxy-L-lysyl-D-alanyl-D-alanine (R04617, EC 6.3.2.10). Catalysed by UDP-N-acetylmuramoyl-tripeptide--D-alanyl-D-alanine ligase: VV0610.
UDP-N-acetylmuramoyl-L-alanyl-D-glutamyl-6-carboxy-L-lysyl-D-alanyl-D-alanine <=> Undecaprenyl-diphospho-N-acetylmuramoyl-L-alanyl-D-glutamyl-meso-2,6-diaminopimeloyl-D-alanyl-D-alanine. UDP-N-acetylmuramoyl-L-alanyl-D-glutamyl-6-carboxy-L-lysyl-D-alanyl-D-alanine + di-trans,poly-cis-Undecaprenyl phosphate <=> UMP + Undecaprenyl-diphospho-N-acetylmuramoyl-L-alanyl-D-glutamyl-meso-2,6-diaminopimeloyl-D-alanyl-D-alanine (R05630, EC 2.7.8.13). Catalysed by phospho-N-acetylmuramoyl-pentapeptide-transferase: VV0611.
Undecaprenyl-diphospho-N-acetylmuramoyl-L-alanyl-D-glutamyl-meso-2,6-diaminopimeloyl-D-alanyl-D-alanine <=> Undecaprenyl-diphospho-N-acetylmuramoyl-(N-acetylglucosamine)-L-alanyl-D-glutamyl-meso-2,6-diaminopimeloyl-D-alanyl-D-alanine. Undecaprenyl-diphospho-N-acetylmuramoyl-L-alanyl-D-glutamyl-meso-2,6-diaminopimeloyl-D-alanyl-D-alanine + UDP-N-acetyl-alpha-D-glucosamine <=> Undecaprenyl-diphospho-N-acetylmuramoyl-(N-acetylglucosamine)-L-alanyl-D-glutamyl-meso-2,6-diaminopimeloyl-D-alanyl-D-alanine + UDP (R05032, EC 2.4.1.227). Catalysed by UDP-N-acetylglucosamine--N-acetylmuramyl-(pentapeptide) pyrophosphoryl-undecaprenol N-acetylglucosamine transferase: VV0614.
UDP-glucose <=> D-Glucose 1-phosphate. UDP-glucose + H2O <=> UMP + D-Glucose 1-phosphate (R00287, EC 3.6.1.9). Catalysed by nucleoside triphosphate diphosphatase: VV2820.
Sucrose <=> D-Glucose + D-Fructose. Sucrose + H2O <=> D-Fructose + D-Glucose (R00801, EC 3.2.1.10, 3.2.1.20). Catalysed by oligo-1,6-glucosidase: VVA0760; alpha-glucosidase: VV2128.
alpha,alpha'-Trehalose 6-phosphate <=> D-Glucose. H2O + alpha,alpha'-Trehalose 6-phosphate <=> D-Glucose + D-Glucose 6-phosphate (R00837, EC 3.2.1.93). Catalysed by trehalose-6-phosphate hydrolase: VV0896.
Cellobiose <=> D-Glucose. Cellobiose + H2O <=> 2 D-Glucose (R00306, EC 3.2.1.21). Catalysed by beta-glucosidase: VVA0145; beta-glucosidase: VVA0128.
Cellodextrin <=> Cellobiose. Cellodextrin + (n-2) H2O <=> (n-2) D-Glucose + Cellobiose (R02887, EC 3.2.1.21). Catalysed by beta-glucosidase: VVA0145; beta-glucosidase: VVA0128.
beta-D-Glucoside <=> D-Glucose. beta-D-Glucoside + H2O <=> D-Glucose + ROH (R03527, EC 3.2.1.21). Catalysed by beta-glucosidase: VVA0145; beta-glucosidase: VVA0128.
O-Succinyl-L-homoserine <=> 2-Oxobutanoate. O-Succinyl-L-homoserine + H2O <=> 2-Oxobutanoate + Succinate + Ammonia (R00999, EC 2.5.1.48). Catalysed by cystathionine gamma-synthase: VV3008.
O-Succinyl-L-homoserine <=> L-Homocysteine. O-Succinyl-L-homoserine + Hydrogen sulfide <=> L-Homocysteine + Succinate (R01288, EC 2.5.1.48). Catalysed by cystathionine gamma-synthase: VV3008.
3-Hydroxyanthranilate <=> Cinnavalininate. 2 3-Hydroxyanthranilate + 4 Oxygen <=> Cinnavalininate + 2 Superoxide + 2 Hydrogen peroxide + 2 H+ (R02670, EC 1.11.1.21, 1.11.1.6). Catalysed by catalase: VVA0294; catalase-peroxidase: VV1506.
Nicotinate D-ribonucleotide <=> Nicotinate. Nicotinate D-ribonucleotide + Diphosphate + ADP + Orthophosphate <=> Nicotinate + 5-Phospho-alpha-D-ribose 1-diphosphate + ATP + H2O + H+ (R01724, EC 6.3.4.21). Catalysed by nicotinate phosphoribosyltransferase: VV1969.
Nicotinate <=> Nicotinamide. Nicotinamide + H2O <=> Nicotinate + Ammonia (R01268, EC 3.5.1.19). Catalysed by nicotinamidase/pyrazinamidase: VV1967.
Nicotinate D-ribonucleotide <=> Deamino-NAD+. Deamino-NAD+ + H2O <=> AMP + Nicotinate D-ribonucleotide (R03004, EC 3.6.1.22, 3.6.1.9). Catalysed by NAD+ diphosphatase: VV3155; nucleoside triphosphate diphosphatase: VV2820.
Nicotinate D-ribonucleotide <=> Nicotinate D-ribonucleoside. Nicotinate D-ribonucleotide + H2O <=> Nicotinate D-ribonucleoside + Orthophosphate (R03346, EC 3.1.3.5). Catalysed by 5'-nucleotidase: VVA0742; 5'/3'-nucleotidase: VV2812; 5'-nucleotidase / UDP-sugar diphosphatase: VV0936.
Nicotinate D-ribonucleoside <=> Nicotinate. Nicotinate D-ribonucleoside + Orthophosphate <=> Nicotinate + alpha-D-Ribose 1-phosphate + H+ (R02295, EC 2.4.2.1). Catalysed by purine-nucleoside phosphorylase: VVA0203; purine-nucleoside phosphorylase: VV2676, VVA0354.
NAD+ <=> NADP+. ATP + NAD+ <=> ADP + NADP+ (R00104, EC 2.7.1.23). Catalysed by NAD+ kinase: VV0824.
NAD+ <=> NADP+. NADPH + NAD+ <=> NADP+ + NADH (R00112, EC 1.6.1.1). Catalysed by NAD(P) transhydrogenase: VV0126.
NAD+ <=> Nicotinamide. NAD+ + Histone N6-acetyl-L-lysine + H2O <=> Nicotinamide + Histone-L-lysine + O-Acetyl-ADP-ribose + H+ (R10633, EC 2.3.1.286). Catalysed by NAD-dependent protein deacetylase/lipoamidase: VV1691.
NAD+ <=> Nicotinamide. NAD+ + Protein N6-acetyl-L-lysine + H2O <=> Nicotinamide + Protein lysine + O-Acetyl-ADP-ribose + H+ (R10634, EC 2.3.1.286). Catalysed by NAD-dependent protein deacetylase/lipoamidase: VV1691.
NAD+ <=> NADP+. NADPH + NAD+ + H+ <=> NADP+ + NADH + H+ (R13176, EC 7.1.1.1). Catalysed by proton-translocating NAD(P)+ transhydrogenase subunit alpha: VVA0812; proton-translocating NAD(P)+ transhydrogenase subunit beta: VVA0811.
dGDP <=> dGTP. dGTP + Pyruvate <=> dGDP + Phosphoenolpyruvate (R01858, EC 2.7.1.40). Catalysed by pyruvate kinase: VV0500, VV1289, VVA0713.
dGDP <=> dGMP. ATP + dGMP <=> ADP + dGDP (R02090, EC 2.7.4.8). Catalysed by guanylate kinase: VV0243.
dCDP <=> dCMP. ATP + dCMP <=> ADP + dCDP (R01665, EC 2.7.4.25). Catalysed by CMP/dCMP kinase: VV1299.
Links Enzyme N6-(lipoyl)lysine + 4-Methyl-2-oxopentanoate and [Dihydrolipoyllysine-residue (2-methylpropanoyl)transferase] S-(3-methylbutanoyl)dihydrolipoyllysine. 4-Methyl-2-oxopentanoate + Enzyme N6-(lipoyl)lysine <=> [Dihydrolipoyllysine-residue (2-methylpropanoyl)transferase] S-(3-methylbutanoyl)dihydrolipoyllysine + CO2 (R01702, EC 1.2.4.4). Catalysed by 2-oxoisovalerate dehydrogenase E1 component subunit alpha: VVA1021; 2-oxoisovalerate dehydrogenase E1 component subunit beta: VVA1022.
L-Alanine <=> Pyruvate. L-Alanine + NAD+ + H2O <=> Pyruvate + Ammonia + NADH + H+ (R00396, EC 1.4.1.1). Catalysed by alanine dehydrogenase: VV1320.
L-Alanine <=> D-Alanine (R00401, EC 5.1.1.1). Catalysed by alanine racemase: VV2978.
Formate <=> CO2. Formate + NAD+ <=> H+ + CO2 + NADH (R00519, EC 1.17.1.9). Catalysed by formate dehydrogenase major subunit: VV1700, VVA0200; formate dehydrogenase iron-sulfur subunit: VV1699; formate dehydrogenase subunit gamma: VV1698.
L-Citrulline <=> L-Arginine. L-Arginine + H2O <=> L-Citrulline + Ammonia (R00552, EC 3.5.3.6). Catalysed by arginine deiminase: VV2918.
L-Arginine <=> D-Arginine (R00567, EC 5.1.1.10). Catalysed by amino-acid racemase: VVA1029.
Indole <=> L-Tryptophan. L-Tryptophan + H2O <=> Indole + Pyruvate + Ammonia (R00673, EC 4.1.99.1). Catalysed by tryptophanase: VVA1325.
Indole <=> L-Tryptophan. L-Serine + Indole <=> L-Tryptophan + H2O (R00674, EC 4.2.1.20). Catalysed by tryptophan synthase alpha chain: VV1216; tryptophan synthase beta chain: VV1217.
Pyridoxal phosphate <=> Pyridoxamine phosphate. Pyridoxamine phosphate + H2O + Oxygen <=> Pyridoxal phosphate + Ammonia + Hydrogen peroxide (R00277, EC 1.4.3.5). Catalysed by pyridoxamine 5'-phosphate oxidase: VVA1648.
Pyridoxamine phosphate <=> Pyridoxamine. ATP + Pyridoxamine <=> ADP + Pyridoxamine phosphate (R02493, EC 2.7.1.35). Catalysed by pyridoxine kinase: VVA0065.
D-Gluconic acid <=> 6-Phospho-D-gluconate. ATP + D-Gluconic acid <=> ADP + 6-Phospho-D-gluconate (R01737, EC 2.7.1.12). Catalysed by gluconokinase: VV0060.
2-Dehydro-3-deoxy-D-gluconate <=> (4S)-4,6-Dihydroxy-2,5-dioxohexanoate. 2-Dehydro-3-deoxy-D-gluconate + NAD+ <=> (4S)-4,6-Dihydroxy-2,5-dioxohexanoate + NADH + H+ (R01542, EC 1.1.1.127). Catalysed by 2-dehydro-3-deoxy-D-gluconate 5-dehydrogenase: VV0552, VVA1401, VVA1616.
O-Phospho-L-serine <=> L-Cysteine. O-Phospho-L-serine + Hydrogen sulfide <=> L-Cysteine + Orthophosphate (R07274, EC 2.5.1.47). Catalysed by cysteine synthase: VV0979, VV1133.
Thymine <=> Thymidine. Thymidine + Orthophosphate <=> Thymine + 2-Deoxy-D-ribose 1-phosphate (R01570, EC 2.4.2.2, 2.4.2.4). Catalysed by thymidine phosphorylase: VV2678; purine/pyrimidine-nucleoside phosphorylase: VVA0047.
Thymidine <=> dTMP. ATP + Thymidine <=> ADP + dTMP (R01567, EC 2.7.1.21). Catalysed by thymidine kinase: VV1363.
dTTP <=> dTMP. dTTP + H2O <=> dTMP + Diphosphate (R11323, EC 3.6.1.9, 3.6.1.-). Catalysed by nucleoside triphosphate diphosphatase: VV2820; nucleoside triphosphate pyrophosphatase: VV2931.
dTMP <=> Thymine. dTMP + H2O <=> Thymine + 2-Deoxy-D-ribose 1-phosphate (R12956, EC 3.2.2.10). Catalysed by pyrimidine/purine-5'-nucleotide nucleosidase: VV0884.
Thymidine <=> dTMP. dTMP + H2O <=> Thymidine + Orthophosphate (R01569, EC 3.1.3.5, 3.1.3.89, 3.1.3.-). Catalysed by 5'-nucleotidase: VVA0742; 5'/3'-nucleotidase: VV2812; 5'-deoxynucleotidase: VV1113; pyrimidine 5'-nucleotidase: VVA0467; 5'-nucleotidase / UDP-sugar diphosphatase: VV0936.
7,8-Diaminononanoate <=> 8-Amino-7-(carboxyamino)nonanoate. 7,8-Diaminononanoate + CO2 <=> 8-Amino-7-(carboxyamino)nonanoate (R12933, EC 6.3.3.3). Catalysed by dethiobiotin synthetase: VV1330.
3-Hydroxypimeloyl-CoA <=> 3-Oxopimeloyl-CoA. 3-Hydroxypimeloyl-CoA + NAD+ <=> 3-Oxopimeloyl-CoA + NADH + H+ (R05305, EC 1.1.1.35). Catalysed by 3-hydroxyacyl-CoA dehydrogenase / enoyl-CoA hydratase / 3-hydroxybutyryl-CoA epimerase: VV2440; 3-hydroxyacyl-CoA dehydrogenase / enoyl-CoA hydratase / 3-hydroxybutyryl-CoA epimerase / enoyl-CoA isomerase: VV0029.
3-Oxopimeloyl-CoA <=> Glutaryl-CoA. 3-Oxopimeloyl-CoA + CoA <=> Glutaryl-CoA + Acetyl-CoA (R05586, EC 2.3.1.16). Catalysed by acetyl-CoA acyltransferase: VV0028, VV2441.
Biotin <=> Biotinyl-5'-AMP. ATP + Biotin <=> Diphosphate + Biotinyl-5'-AMP (R01074, EC 6.3.4.15). Catalysed by BirA family transcriptional regulator, biotin operon repressor / biotin---[acetyl-CoA-carboxylase] ligase: VV3169.
Biotinyl-5'-AMP <=> Holo-[carboxylase]. Biotinyl-5'-AMP + Apo-[carboxylase] <=> AMP + Holo-[carboxylase] (R05145, EC 6.3.4.15). Catalysed by BirA family transcriptional regulator, biotin operon repressor / biotin---[acetyl-CoA-carboxylase] ligase: VV3169.
HCO3- <=> CO2. HCO3- + H+ <=> CO2 + H2O (R10092, EC 4.2.1.1). Catalysed by carbonic anhydrase: VV2768; carbonic anhydrase: VVA0337.
Starch <=> Dextrin. Starch <=> Dextrin + Maltose (R02112, EC 3.2.1.1). Catalysed by alpha-amylase: VVA0433, VVA0960, VVA1376.
Maltodextrin <=> Maltose. Maltodextrin + H2O <=> Maltose (R11262, EC 3.2.1.1). Catalysed by alpha-amylase: VVA0433, VVA0960, VVA1376.
Maltose <=> D-Glucose. Maltose + H2O <=> 2 D-Glucose (R00028, EC 3.2.1.20). Catalysed by alpha-glucosidase: VV2128.
Maltose <=> D-Glucose. Amylose + n D-Glucose <=> n Maltose (R05196, EC 2.4.1.25). Catalysed by 4-alpha-glucanotransferase: VVA0078.
S-Adenosyl-L-homocysteine <=> S-Inosyl-L-homocysteine. S-Adenosyl-L-homocysteine + H2O <=> S-Inosyl-L-homocysteine + Ammonia (R00193, EC 3.5.4.28). Catalysed by 5-methylthioadenosine/S-adenosylhomocysteine deaminase: VV3062.
Tetrahydrobiopterin <=> 4a-Hydroxytetrahydrobiopterin. L-Phenylalanine + Tetrahydrobiopterin + Oxygen <=> L-Tyrosine + 4a-Hydroxytetrahydrobiopterin (R07211, EC 1.14.16.1). Catalysed by phenylalanine-4-hydroxylase: VVA1005.
4a-Hydroxytetrahydrobiopterin <=> Dihydrobiopterin. 4a-Hydroxytetrahydrobiopterin <=> Dihydrobiopterin + H2O (R04734, EC 4.2.1.96). Catalysed by 4a-hydroxytetrahydrobiopterin dehydratase: VVA1004.
Tetrahydrobiopterin <=> 7,8-Dihydrobiopterin. Tetrahydrobiopterin + NADP+ <=> 7,8-Dihydrobiopterin + NADPH + H+ (R11765, EC 1.5.1.3). Catalysed by dihydrofolate reductase: VV0475.
Naringenin <=> Naringenin 7-O-beta-D-glucoside. Naringenin 7-O-beta-D-glucoside + H2O <=> Naringenin + beta-D-Glucose (R13081, EC 3.2.1.21). Catalysed by beta-glucosidase: VVA0145; beta-glucosidase: VVA0128.
N-Acetylneuraminate <=> N-Acetyl-D-mannosamine. N-Acetylneuraminate <=> N-Acetyl-D-mannosamine + Pyruvate (R01811, EC 4.1.3.3). Catalysed by N-acetylneuraminate lyase: VVA1199.
Tyramine <=> 4-Hydroxyphenylacetaldehyde. Tyramine + H2O + Oxygen <=> 4-Hydroxyphenylacetaldehyde + Ammonia + Hydrogen peroxide (R02382, EC 1.4.3.-). Catalysed by tyramine oxidase subunit A: VV1566; tyramine oxidase subunit B: VV1563.
(S)-4-Hydroxymandelonitrile <=> Dhurrin. Dhurrin + H2O <=> (S)-4-Hydroxymandelonitrile + beta-D-Glucose (R10035, EC 3.2.1.21). Catalysed by beta-glucosidase: VVA0145; beta-glucosidase: VVA0128.
Reduced FMN <=> FMN. Reduced FMN + NADP+ <=> FMN + NADPH + H+ (R05706, EC 1.5.1.38). Catalysed by FMN reductase (NADPH): VVA0228.
Reduced FMN <=> Prenylated FMNH2. Dimethylallyl phosphate + Reduced FMN <=> Prenylated FMNH2 + Orthophosphate (R11225, EC 2.5.1.129). Catalysed by flavin prenyltransferase: VV0436.
2-Hydroxyhepta-2,4-dienedioate <=> 2,4-Dihydroxyhept-2-enedioate. 2-Hydroxyhepta-2,4-dienedioate + H2O <=> 2,4-Dihydroxyhept-2-enedioate (R06897, EC 4.2.1.-). Catalysed by 2-oxo-hept-3-ene-1,7-dioate hydratase: VV1581.
2-Oxohept-3-enedioate <=> 2,4-Dihydroxyhept-2-enedioate. 2-Oxohept-3-enedioate + H2O <=> 2,4-Dihydroxyhept-2-enedioate (R04132, EC 4.2.1.-). Catalysed by 2-oxo-hept-3-ene-1,7-dioate hydratase: VV1581.
S-(Hydroxymethyl)glutathione <=> S-Formylglutathione. S-(Hydroxymethyl)glutathione + NAD+ <=> S-Formylglutathione + NADH + H+ (R06983, EC 1.1.1.284). Catalysed by S-(hydroxymethyl)glutathione dehydrogenase / alcohol dehydrogenase: VV0841.
S-Formylglutathione <=> Formate. S-Formylglutathione + H2O <=> Formate + Glutathione (R00527, EC 3.1.2.12). Catalysed by S-formylglutathione hydrolase: VV0840.
Trimethylamine <=> Trimethylamine N-oxide. Trimethylamine + 2 Ferricytochrome c + H2O <=> Trimethylamine N-oxide + 2 Ferrocytochrome c + 2 H+ (R02560, EC 1.7.2.3). Catalysed by trimethylamine-N-oxide reductase (cytochrome c): VV1375.
Molybdoenzyme molybdenum cofactor <=> Guanylyl molybdenum cofactor. Molybdoenzyme molybdenum cofactor + GTP <=> Guanylyl molybdenum cofactor + Diphosphate (R11581, EC 2.7.7.77). Catalysed by molybdenum cofactor guanylyltransferase: VV1716.
Dopamine <=> 3,4-Dihydroxyphenylacetaldehyde. Dopamine + H2O + Oxygen <=> 3,4-Dihydroxyphenylacetaldehyde + Ammonia + Hydrogen peroxide (R04300, EC 1.4.3.-). Catalysed by tyramine oxidase subunit A: VV1566; tyramine oxidase subunit B: VV1563.
5-Oxoproline <=> L-Glutamate. ATP + 5-Oxoproline + 2 H2O <=> ADP + Orthophosphate + L-Glutamate (R00251, EC 3.5.2.9). Catalysed by 5-oxoprolinase (ATP-hydrolysing) subunit A: VVA0778; 5-oxoprolinase (ATP-hydrolysing) subunit C: VVA0776.
Propanoate <=> Propanoyl-CoA. ATP + Propanoate + CoA <=> AMP + Diphosphate + Propanoyl-CoA (R00925, EC 6.2.1.1, 6.2.1.17). Catalysed by acetyl-CoA synthetase: VV3133; propionyl-CoA synthetase: VV1533.
Propanoate <=> Propanoyl phosphate. ATP + Propanoate <=> ADP + Propanoyl phosphate (R01353, EC 2.7.2.1). Catalysed by acetate kinase: VV2133, VVA0658.
D-Galactosamine 6-phosphate <=> D-Tagatose 6-phosphate. D-Galactosamine 6-phosphate + H2O <=> D-Tagatose 6-phosphate + Ammonia (R08365, EC 3.5.99.-). Catalysed by D-galactosamine 6-phosphate deaminase/isomerase: VVA1515.
D-Tagatose 6-phosphate <=> D-Tagatose 1,6-bisphosphate. D-Tagatose 6-phosphate + ATP <=> D-Tagatose 1,6-bisphosphate + ADP (R03236, EC 2.7.1.11). Catalysed by 6-phosphofructokinase 1: VV3110.
D-Tagatose 1,6-bisphosphate <=> D-Glyceraldehyde 3-phosphate. D-Tagatose 1,6-bisphosphate <=> Glycerone phosphate + D-Glyceraldehyde 3-phosphate (R01069, EC 4.1.2.40). Catalysed by tagatose 1,6-diphosphate aldolase GatY/KbaY: VVA1509; D-tagatose-1,6-bisphosphate aldolase subunit GatZ/KbaZ: VVA1517.
D-Tagatose 6-phosphate <=> D-Tagatose 1,6-bisphosphate. CTP + D-Tagatose 6-phosphate <=> CDP + D-Tagatose 1,6-bisphosphate (R03237, EC 2.7.1.11). Catalysed by 6-phosphofructokinase 1: VV3110.
D-Tagatose 6-phosphate <=> D-Tagatose 1,6-bisphosphate. UTP + D-Tagatose 6-phosphate <=> UDP + D-Tagatose 1,6-bisphosphate (R03238, EC 2.7.1.11). Catalysed by 6-phosphofructokinase 1: VV3110.
D-Tagatose 6-phosphate <=> D-Tagatose 1,6-bisphosphate. ITP + D-Tagatose 6-phosphate <=> IDP + D-Tagatose 1,6-bisphosphate (R03239, EC 2.7.1.11). Catalysed by 6-phosphofructokinase 1: VV3110.
myo-Inositol 4-phosphate <=> myo-Inositol. myo-Inositol 4-phosphate + H2O <=> myo-Inositol + Orthophosphate (R01186, EC 3.1.3.25). Catalysed by myo-inositol-1(or 4)-monophosphatase: VV0752.
Glycerone <=> Glycerol. Glycerol + NAD+ <=> Glycerone + NADH + H+ (R01034, EC 1.1.1.6). Catalysed by glycerol dehydrogenase: VV0158.
Putrescine <=> Carboxyspermidine. Putrescine + L-Aspartate 4-semialdehyde + NADPH + H+ <=> Carboxyspermidine + H2O + NADP+ (R09079, EC 1.5.1.43). Catalysed by carboxynorspermidine synthase: VV1237.
Carboxyspermidine <=> Spermidine. Carboxyspermidine <=> Spermidine + CO2 (R09081, EC 4.1.1.96). Catalysed by carboxynorspermidine decarboxylase: VV1238.
3,4-Dihydroxymandelaldehyde <=> 3,4-Dihydroxyphenylethyleneglycol. 3,4-Dihydroxyphenylethyleneglycol + NAD+ <=> 3,4-Dihydroxymandelaldehyde + NADH + H+ (R04880, EC 1.1.1.1). Catalysed by alcohol dehydrogenase: VV2175; S-(hydroxymethyl)glutathione dehydrogenase / alcohol dehydrogenase: VV0841; acetaldehyde dehydrogenase / alcohol dehydrogenase: VV1175; alcohol dehydrogenase: VVA0527.
Creatinine <=> N-Methylhydantoin. Creatinine + H2O <=> N-Methylhydantoin + Ammonia (R02922, EC 3.5.4.21). Catalysed by cytosine/creatinine deaminase: VVA1255.
L-Glutamate 5-semialdehyde <=> L-Glutamate. L-Glutamate 5-semialdehyde + NAD+ + H2O <=> L-Glutamate + NADH + H+ (R00245, EC 1.2.1.88). Catalysed by RHH-type transcriptional regulator, proline utilization regulon repressor / proline dehydrogenase / delta 1-pyrroline-5-carboxylate dehydrogenase: VVA1644.
3'-Phosphoadenylyl sulfate <=> Adenylyl sulfate. 3'-Phosphoadenylyl sulfate + H2O <=> Adenylyl sulfate + Orthophosphate (R00508, EC 3.1.3.7). Catalysed by 3'(2'), 5'-bisphosphate nucleotidase: VV0225.
Lactose <=> alpha-D-Glucose + D-Galactose. Lactose + H2O <=> alpha-D-Glucose + D-Galactose (R01678, EC 3.2.1.23). Catalysed by beta-galactosidase: VVA0165; evolved beta-galactosidase subunit alpha: VV2642; evolved beta-galactosidase subunit beta: evolved beta-D-galactosidase (VV2643).
Raffinose <=> Sucrose. Raffinose + H2O <=> D-Galactose + Sucrose (R01103, EC 3.2.1.22). Catalysed by alpha-galactosidase: VV1379, VVA0166.
Melibiose <=> D-Glucose. Melibiose + H2O <=> D-Galactose + D-Glucose (R01101, EC 3.2.1.22). Catalysed by alpha-galactosidase: VV1379, VVA0166.
D-Gal alpha 1->6D-Gal alpha 1->6D-Glucose <=> D-Galactose. D-Gal alpha 1->6D-Gal alpha 1->6D-Glucose + H2O <=> D-Galactose + Melibiose (R05549, EC 3.2.1.22). Catalysed by alpha-galactosidase: VV1379, VVA0166.
Raffinose <=> Stachyose. Stachyose + H2O <=> Raffinose + D-Galactose (R03634, EC 3.2.1.22). Catalysed by alpha-galactosidase: VV1379, VVA0166.
sn-Glycerol 3-phosphate <=> Glycerone phosphate. sn-Glycerol 3-phosphate + NAD+ <=> Glycerone phosphate + NADH + H+ (R00842, EC 1.1.1.94). Catalysed by glycerol-3-phosphate dehydrogenase (NAD(P)+): VV3087.
sn-Glycerol 3-phosphate <=> Glycerone phosphate. sn-Glycerol 3-phosphate + NADP+ <=> Glycerone phosphate + NADPH + H+ (R00844, EC 1.1.1.94). Catalysed by glycerol-3-phosphate dehydrogenase (NAD(P)+): VV3087.
sn-Glycerol 3-phosphate <=> Glycerol. ATP + Glycerol <=> ADP + sn-Glycerol 3-phosphate (R00847, EC 2.7.1.30). Catalysed by glycerol kinase: VV2624.
sn-Glycerol 3-phosphate <=> Glycerone phosphate. sn-Glycerol 3-phosphate + FAD <=> Glycerone phosphate + FADH2 (R00848, EC 1.1.5.3). Catalysed by glycerol-3-phosphate dehydrogenase: VV2626, VVA0519; glycerol-3-phosphate dehydrogenase subunit B: VVA0520; glycerol-3-phosphate dehydrogenase subunit C: VVA0521.
sn-Glycerol 3-phosphate <=> 1-Acyl-sn-glycerol 3-phosphate. Acyl phosphate + sn-Glycerol 3-phosphate <=> 1-Acyl-sn-glycerol 3-phosphate + Orthophosphate (R12241, EC 2.3.1.275). Catalysed by acyl phosphate:glycerol-3-phosphate acyltransferase: VV0567.
1-Organyl-2-lyso-sn-glycero-3-phosphocholine <=> 1-Radyl-2-acyl-sn-glycero-3-phosphocholine. 1-Radyl-2-acyl-sn-glycero-3-phosphocholine + H2O <=> 1-Organyl-2-lyso-sn-glycero-3-phosphocholine + Carboxylate (R07387, EC 3.1.1.4). Catalysed by phospholipase A1/A2: VV1466.
1,2-Diacyl-sn-glycerol <=> Phosphatidate. ATP + 1,2-Diacyl-sn-glycerol <=> ADP + Phosphatidate (R02240, EC 2.7.1.107). Catalysed by diacylglycerol kinase (ATP): VV0296, VVA0247.
N-Acetyl-D-glucosamine 6-phosphate <=> D-Glucosamine 6-phosphate. N-Acetyl-D-glucosamine 6-phosphate + H2O <=> D-Glucosamine 6-phosphate + Acetate (R02059, EC 3.5.1.25). Catalysed by N-acetylglucosamine-6-phosphate deacetylase: VV1011, VVA1206.
N-Acetyl-D-glucosamine 6-phosphate <=> N-Acetyl-D-mannosamine 6-phosphate (R02087, EC 5.1.3.9). Catalysed by N-acylglucosamine-6-phosphate 2-epimerase: VVA1204.
N-Acetyl-D-glucosamine 6-phosphate <=> N-Acetylmuramic acid 6-phosphate. (R)-Lactate + N-Acetyl-D-glucosamine 6-phosphate <=> N-Acetylmuramic acid 6-phosphate + H2O (R08555, EC 4.2.1.126). Catalysed by N-acetylmuramic acid 6-phosphate etherase: VVA1667.
1-Aminocyclopropane-1-carboxylate <=> 2-Oxobutanoate. 1-Aminocyclopropane-1-carboxylate + H2O <=> 2-Oxobutanoate + Ammonia (R00997, EC 3.5.99.7). Catalysed by 1-aminocyclopropane-1-carboxylate deaminase: VV2147.
Lactosylceramide <=> Globotriaosylceramide. H2O + Globotriaosylceramide <=> D-Galactose + Lactosylceramide (R05961, EC 3.2.1.22). Catalysed by alpha-galactosidase: VV1379, VVA0166.
Globotriaosylceramide <=> Globoside. H2O + Globoside <=> N-Acetyl-D-galactosamine + Globotriaosylceramide (R05963, EC 3.2.1.52). Catalysed by hexosaminidase: VV0942, VV2741, VVA1141.
GM3 <=> GM2. GM2 + H2O <=> GM3 + N-Acetyl-D-galactosamine (R06004, EC 3.2.1.52). Catalysed by hexosaminidase: VV0942, VV2741, VVA1141.
Pectate <=> 4-(4-Deoxy-alpha-D-gluc-4-enuronosyl)-D-galacturonate. Pectate <=> 4-(4-Deoxy-alpha-D-gluc-4-enuronosyl)-D-galacturonate + Pectate (R02361, EC 4.2.2.9). Catalysed by pectate disaccharide-lyase: VVA1383; pectate disaccharide-lyase: VVA1380.
4-(4-Deoxy-alpha-D-gluc-4-enuronosyl)-D-galacturonate <=> 5-Dehydro-4-deoxy-D-glucuronate. 4-(4-Deoxy-alpha-D-gluc-4-enuronosyl)-D-galacturonate <=> 2 5-Dehydro-4-deoxy-D-glucuronate (R04382, EC 4.2.2.6). Catalysed by oligogalacturonide lyase: VVA1378.
Digalacturonate <=> 4-Deoxy-L-threo-hex-4-enopyranuronate. Digalacturonate <=> 4-Deoxy-L-threo-hex-4-enopyranuronate + D-Galacturonate (R13198, EC 4.2.2.6). Catalysed by oligogalacturonide lyase: VVA1378.
4-Deoxy-L-threo-hex-4-enopyranuronate <=> 5-Dehydro-4-deoxy-D-glucuronate (R13196, EC 4.2.99.25). Catalysed by unsaturated pyranuronate lyase: VVA1399.
CDP-diacylglycerol <=> Phosphatidylglycerophosphate. CDP-diacylglycerol + sn-Glycerol 3-phosphate <=> CMP + Phosphatidylglycerophosphate (R01801, EC 2.7.8.5). Catalysed by CDP-diacylglycerol---glycerol-3-phosphate 3-phosphatidyltransferase: VV1235.
Phosphatidylglycerophosphate <=> Phosphatidylglycerol. Phosphatidylglycerophosphate + H2O <=> Phosphatidylglycerol + Orthophosphate (R02029, EC 3.1.3.27). Catalysed by phosphatidylglycerophosphatase A: VV0867; phosphatidylglycerophosphatase B: VVA0266.
Cardiolipin <=> Phosphatidylglycerol. 2 Phosphatidylglycerol <=> Cardiolipin + Glycerol (R07390, EC 2.7.8.-). Catalysed by cardiolipin synthase A/B: VV1400.
Cardiolipin <=> Phosphatidylglycerol. Phosphatidylglycerol + Phosphatidylethanolamine <=> Cardiolipin + Ethanolamine (R11062, EC 2.7.8.-). Catalysed by cardiolipin synthase C: VV1159.
D-Glucose 6-phosphate <=> D-Fructose 6-phosphate (R00771, EC 5.3.1.9). Catalysed by glucose-6-phosphate isomerase: VV2975.
Lactosylceramide <=> Glucosylceramide. Lactosylceramide + H2O <=> Glucosylceramide + D-Galactose (R03355, EC 3.2.1.23). Catalysed by beta-galactosidase: VVA0165.
Lactosylceramide sulfate <=> Gangliotriaosylceramide-II3 sulfate. Gangliotriaosylceramide-II3 sulfate + H2O <=> Lactosylceramide sulfate + N-Acetyl-D-galactosamine (R12963, EC 3.2.1.52). Catalysed by hexosaminidase: VV0942, VV2741, VVA1141.
Cys-Gly <=> Glycine + L-Cysteine. Cys-Gly + H2O <=> L-Cysteine + Glycine (R00899, EC 3.4.11.1, 3.4.11.2, 3.4.11.23, 3.4.13.-). Catalysed by leucyl aminopeptidase: VV2907; aminopeptidase N: VV1650; dipeptidase D: VV0852; PepB aminopeptidase: VV0762.
Glutathione <=> R-S-Glutathione. RX + Glutathione <=> Halide + R-S-Glutathione (R03522, EC 2.5.1.18). Catalysed by glutathione S-transferase: VV1856, VVA1058, VVA1345.
R-S-Cysteinylglycine <=> S-Substituted L-cysteine. R-S-Cysteinylglycine + H2O <=> S-Substituted L-cysteine + Glycine (R04951, EC 3.4.11.1, 3.4.11.2, 3.4.11.23, 3.4.13.-). Catalysed by leucyl aminopeptidase: VV2907; aminopeptidase N: VV1650; dipeptidase D: VV0852; PepB aminopeptidase: VV0762.
Glutathione disulfide <=> Glutathione. 2 Glutathione + NADP+ <=> Glutathione disulfide + NADPH + H+ (R00115, EC 1.8.1.7). Catalysed by glutathione reductase (NADPH): VV0065.
Glutathione disulfide <=> Glutathione. 2 Glutathione + ROOH <=> Glutathione disulfide + H2O + ROH (R12578, EC 1.11.1.27). Catalysed by glutaredoxin/glutathione-dependent peroxiredoxin: VVA1236.
Tetrathionate <=> Thiosulfate. Tetrathionate + 2 e- <=> 2 Thiosulfate (R10150). Catalysed by tetrathionate reductase subunit A: VV2220; tetrathionate reductase subunit B: VV2222; tetrathionate reductase subunit C: VV2221.
L-Fucose <=> L-Fuculose (R03163, EC 5.3.1.25, 5.3.1.3). Catalysed by L-fucose/D-arabinose isomerase: VV2179.
L-Fuculose <=> L-Fuculose 1-phosphate. ATP + L-Fuculose <=> ADP + L-Fuculose 1-phosphate (R03241, EC 2.7.1.51). Catalysed by L-fuculokinase: VV2178.
L-Fuculose 1-phosphate <=> Glycerone phosphate. L-Fuculose 1-phosphate <=> Glycerone phosphate + (S)-Lactaldehyde (R02262, EC 4.1.2.17). Catalysed by L-fuculose-phosphate aldolase: VV2176.
4-Hydroxy-2-oxoglutarate <=> Glyoxylate. 4-Hydroxy-2-oxoglutarate <=> Pyruvate + Glyoxylate (R00470, EC 4.1.3.42). Catalysed by 2-dehydro-3-deoxyphosphogluconate aldolase / (4S)-4-hydroxy-2-oxoglutarate aldolase: VV0062, VV0555, VVA1387, VVA1596.
